Glycerophospholipid metabolism in an organism or community that the file does not name (part 1 of 2)
Subsystem of NT5021 (franciscozorrilla/melanie_screen_GEMs), a genome-scale metabolic model of an organism or community that the file does not name. It holds 183 reactions and 12 genes.
The model file names no subsystems; reactions are grouped by the subsystem or pathway that their identifiers have in BiGG, VMH, KEGG or MetaCyc, so a group may be only a fragment of its pathway.

- Dodecanoyl-ACP (n-C12:0ACP) + H+ + Phosphate → Acyl carrier protein + Dodecanoly-phosphate (n-C12:0) in the cytosol. Acyl-(acyl carrier protein):phosphate acyltransferase (C12:0), encoded by NZ_AP021898_1_323 or NZ_AP021898_1_726.
- Dodecanoly-phosphate (n-C12:0) + Glycerol 3-phosphate → 1-dodecanoyl-sn-glycerol 3-phosphate + H+ + Phosphate in the cytosol. Acyl-phosphate:glycerol-3-phosphate acyltransferase (C12:0), no gene assigned.
- 1-dodecanoyl-sn-glycerol 3-phosphate + Dodecanoyl-ACP (n-C12:0ACP) → Acyl carrier protein + 1,2-didodecanoyl-sn-glycerol 3-phosphate in the cytosol. 1-tetradecanoyl-sn-glycerol 3-phosphate O-acyltransferase (n-C12:0) (EC 2.3.1.51), no gene assigned.
- CTP + H+ + 1,2-didodecanoyl-sn-glycerol 3-phosphate → CDP-1,2-didodecanoylglycerol + Diphosphate in the cytosol. CDP-diacylglycerol synthetase (n-C12:0) (EC 2.7.7.41), encoded by NZ_AP021898_1_1819 or NZ_AP021898_1_956.
- CDP-1,2-didodecanoylglycerol + H2O → CMP + 2 H+ + 1,2-didodecanoyl-sn-glycerol 3-phosphate in the cytosol. CDP-Diacylglycerol pyrophostatase (n-C12:0) (EC 3.6.1.26), no gene assigned.
- H2O + 1,2-didodecanoyl-sn-glycerol 3-phosphate → 1,2-Diacyl-sn-glycerol (didodecanoyl, n-C12:0) + Phosphate in the cytosol. Phosphatidate phosphatase (n-C12:0), no gene assigned.
- 1,2-Diacyl-sn-glycerol (didodecanoyl, n-C12:0) + ATP → ADP + H+ + 1,2-didodecanoyl-sn-glycerol 3-phosphate in the cytosol. Diacylglycerol kinase (n-C12:0), no gene assigned.
- CDP-1,2-didodecanoylglycerol + Glycerol 3-phosphate → CMP + H+ + Phosphatidylglycerophosphate (didodecanoyl, n-C12:0) in the cytosol. Phosphatidylglycerol synthase (n-C12:0) (EC 2.7.8.5), encoded by NZ_AP021898_1_11.
- CDP-1,2-didodecanoylglycerol + L-Serine → CMP + H+ + Phosphatidylserine (didodecanoyl, n-C12:0) in the cytosol. Phosphatidylserine syntase (n-C12:0) (EC 2.7.8.8), encoded by NZ_AP021898_1_1456.
- H+ + Phosphatidylserine (didodecanoyl, n-C12:0) → CO2 + Phosphatidylethanolamine (didodecanoyl, n-C12:0) in the cytosol. Phosphatidylserine decarboxylase (n-C12:0) (EC 4.1.1.65), encoded by NZ_AP021898_1_1838.
- Dodecanoly-phosphate (n-C12:0) + H2O → Dodecanoate (n-C12:0) + 2 H+ + Phosphate in the cytosol. Acylphosphatase (C12:0), no gene assigned.
- 2-Acyl-sn-glycero-3-phosphoethanolamine (n-C12:0) + ATP + Dodecanoate (n-C12:0) → AMP + Phosphatidylethanolamine (didodecanoyl, n-C12:0) + Diphosphate in the cytosol. 2-acyl-glycerophospho-ethanolamine acyltransferase (n-C12:0), encoded by NZ_AP021898_1_1906 or NZ_AP021898_1_650.
- 2-Acyl-sn-glycero-3-phosphoglycerol (n-C12:0) + ATP + Dodecanoate (n-C12:0) → AMP + Phosphatidylglycerol (didodecanoyl, n-C12:0) + Diphosphate in the cytosol. 2-acyl-glycerophospho-glycerol acyltransferase (n-C12:0), encoded by NZ_AP021898_1_1906 or NZ_AP021898_1_650.
- H+ + Myristoyl-ACP (n-C14:0ACP) + Phosphate → Acyl carrier protein + Tetradecanoyl-phosphate (n-C14:0) in the cytosol. Acyl-(acyl carrier protein):phosphate acyltransferase (C14:0), encoded by NZ_AP021898_1_323 or NZ_AP021898_1_726.
- Glycerol 3-phosphate + Tetradecanoyl-phosphate (n-C14:0) → 1-tetradecanoyl-sn-glycerol 3-phosphate + H+ + Phosphate in the cytosol. Acyl-phosphate:glycerol-3-phosphate acyltransferase (C14:0), no gene assigned.
- 1-tetradecanoyl-sn-glycerol 3-phosphate + Myristoyl-ACP (n-C14:0ACP) → Acyl carrier protein + 1,2-ditetradecanoyl-sn-glycerol 3-phosphate in the cytosol. 1-tetradecanoyl-sn-glycerol 3-phosphate O-acyltransferase (n-C14:0) (EC 2.3.1.51), no gene assigned.
- CTP + H+ + 1,2-ditetradecanoyl-sn-glycerol 3-phosphate → CDP-1,2-ditetradecanoylglycerol + Diphosphate in the cytosol. CDP-diacylglycerol synthetase (n-C14:0) (EC 2.7.7.41), encoded by NZ_AP021898_1_1819 or NZ_AP021898_1_956.
- CDP-1,2-ditetradecanoylglycerol + Glycerol 3-phosphate → CMP + H+ + Phosphatidylglycerophosphate (ditetradecanoyl, n-C14:0) in the cytosol. Phosphatidylglycerol synthase (n-C14:0), encoded by NZ_AP021898_1_11.
- CDP-1,2-ditetradecanoylglycerol + L-Serine → CMP + H+ + Phosphatidylserine (ditetradecanoyl, n-C14:0) in the cytosol. Phosphatidylserine syntase (n-C14:0), encoded by NZ_AP021898_1_1456.
- H+ + Phosphatidylserine (ditetradecanoyl, n-C14:0) → CO2 + Phosphatidylethanolamine (ditetradecanoyl, n-C14:0) in the cytosol. Phosphatidylserine decarboxylase (n-C14:0), encoded by NZ_AP021898_1_1838.
- H2O + Tetradecanoyl-phosphate (n-C14:0) → 2 H+ + Phosphate + Tetradecanoate (n-C14:0) in the cytosol. Acylphosphatase (C14:0), no gene assigned.
- 2-Acyl-sn-glycero-3-phosphoethanolamine (n-C14:0) + ATP + Tetradecanoate (n-C14:0) → AMP + Phosphatidylethanolamine (ditetradecanoyl, n-C14:0) + Diphosphate in the cytosol. 2-acyl-glycerophospho-ethanolamine acyltransferase (n-C14:0), encoded by NZ_AP021898_1_1906 or NZ_AP021898_1_650.
- 2-Acyl-sn-glycero-3-phosphoglycerol (n-C14:0) + ATP + Tetradecanoate (n-C14:0) → AMP + Phosphatidylglycerol (ditetradecanoyl, n-C14:0) + Diphosphate in the cytosol. 2-acyl-glycerophospho-glycerol acyltransferase (n-C14:0), encoded by NZ_AP021898_1_1906 or NZ_AP021898_1_650.
- H+ + Phosphate + Cis-tetradec-7-enoyl-[acyl-carrier protein] (n-C14:1) → Acyl carrier protein + Tetradecanoyl-phosphate (n-C14:1) in the cytosol. Acyl-(acyl carrier protein):phosphate acyltransferase (C14:1), encoded by NZ_AP021898_1_323 or NZ_AP021898_1_726.
- Glycerol 3-phosphate + Tetradecanoyl-phosphate (n-C14:1) → 1-tetradec-7-enoyl-sn-glycerol 3-phosphate + H+ + Phosphate in the cytosol. Acyl-phosphate:glycerol-3-phosphate acyltransferase (C14:1), no gene assigned.
- 1-tetradec-7-enoyl-sn-glycerol 3-phosphate + Cis-tetradec-7-enoyl-[acyl-carrier protein] (n-C14:1) → Acyl carrier protein + 1,2-ditetradec-7-enoyl-sn-glycerol 3-phosphate in the cytosol. 1-tetradec-7-enoyl-sn-glycerol 3-phosphate O-acyltransferase (n-C14:1) (EC 2.3.1.51), no gene assigned.
- CTP + H+ + 1,2-ditetradec-7-enoyl-sn-glycerol 3-phosphate → CDP-1,2-ditetradec-7-enoylglycerol + Diphosphate in the cytosol. CDP-diacylglycerol synthetase (n-C14:1) (EC 2.7.7.41), encoded by NZ_AP021898_1_1819.
- CDP-1,2-ditetradec-7-enoylglycerol + Glycerol 3-phosphate → CMP + H+ + Phosphatidylglycerophosphate (ditetradec-7-enoyl, n-C14:1) in the cytosol. Phosphatidylglycerol synthase (n-C14:1), encoded by NZ_AP021898_1_11.
- H2O + Phosphatidylglycerophosphate (ditetradec-7-enoyl, n-C14:1) → Phosphatidylglycerol (ditetradec-7-enoyl, n-C14:1) + Phosphate in the cytosol. Phosphatidylglycerol phosphate phosphatase (n-C14:1), no gene assigned.
- CDP-1,2-ditetradec-7-enoylglycerol + L-Serine → CMP + H+ + Phosphatidylserine (ditetradec-7-enoyl, n-C14:1) in the cytosol. Phosphatidylserine syntase (n-C14:1), encoded by NZ_AP021898_1_1456.
- H+ + Phosphatidylserine (ditetradec-7-enoyl, n-C14:1) → CO2 + Phosphatidylethanolamine (ditetradec-7-enoyl, n-C14:1) in the cytosol. Phosphatidylserine decarboxylase (n-C14:1), no gene assigned.
- H2O + Tetradecanoyl-phosphate (n-C14:1) → 2 H+ + Phosphate + Tetradecenoate (n-C14:1) in the cytosol. Acylphosphatase (C14:1), no gene assigned.
- 2-Acyl-sn-glycero-3-phosphoethanolamine (n-C14:1) + ATP + Tetradecenoate (n-C14:1) → AMP + Phosphatidylethanolamine (ditetradec-7-enoyl, n-C14:1) + Diphosphate in the cytosol. 2-acyl-glycerophospho-ethanolamine acyltransferase (n-C14:1), encoded by NZ_AP021898_1_1906 or NZ_AP021898_1_650.
- 2-Acyl-sn-glycero-3-phosphoglycerol (n-C14:1) + ATP + Tetradecenoate (n-C14:1) → AMP + Phosphatidylglycerol (ditetradec-7-enoyl, n-C14:1) + Diphosphate in the cytosol. 2-acyl-glycerophospho-glycerol acyltransferase (n-C14:1), encoded by NZ_AP021898_1_1906 or NZ_AP021898_1_650.
- H+ + Palmitoyl-ACP (n-C16:0ACP) + Phosphate → Acyl carrier protein + Hexadecanoyl-phosphate (n-C16:0) in the cytosol. Acyl-(acyl carrier protein):phosphate acyltransferase (C16:0), encoded by NZ_AP021898_1_323 or NZ_AP021898_1_726.
- Glycerol 3-phosphate + Hexadecanoyl-phosphate (n-C16:0) → 1-hexadecanoyl-sn-glycerol 3-phosphate + H+ + Phosphate in the cytosol. Acyl-phosphate:glycerol-3-phosphate acyltransferase (C16:0), no gene assigned.
- 1-hexadecanoyl-sn-glycerol 3-phosphate + Palmitoyl-ACP (n-C16:0ACP) → Acyl carrier protein + 1,2-dihexadecanoyl-sn-glycerol 3-phosphate in the cytosol. 1-hexadecanoyl-sn-glycerol 3-phosphate O-acyltransferase (n-C16:0) (EC 2.3.1.51), encoded by NZ_AP021898_1_650.
- CTP + H+ + 1,2-dihexadecanoyl-sn-glycerol 3-phosphate → CDP-1,2-dihexadecanoylglycerol + Diphosphate in the cytosol. CDP-diacylglycerol synthetase (n-C16:0) (EC 2.7.7.41), encoded by NZ_AP021898_1_1819 or NZ_AP021898_1_956.
- CDP-1,2-dihexadecanoylglycerol + Glycerol 3-phosphate → CMP + H+ + Phosphatidylglycerophosphate (dihexadecanoyl, n-C16:0) in the cytosol. Phosphatidylglycerol synthase (n-C16:0) (EC 2.7.8.5), encoded by NZ_AP021898_1_11.
- H2O + Phosphatidylglycerophosphate (dihexadecanoyl, n-C16:0) → Phosphatidylglycerol (dihexadecanoyl, n-C16:0) + Phosphate in the cytosol. Phosphatidylglycerol phosphate phosphatase (n-C16:0) (EC 3.1.3.27), no gene assigned.
- CDP-1,2-dihexadecanoylglycerol + L-Serine → CMP + H+ + Phosphatidylserine (dihexadecanoyl, n-C16:0) in the cytosol. Phosphatidylserine syntase (n-C16:0) (EC 2.7.8.8), encoded by NZ_AP021898_1_1456.
- H+ + Phosphatidylserine (dihexadecanoyl, n-C16:0) → CO2 + Phosphatidylethanolamine (dihexadecanoyl, n-C16:0) in the cytosol. Phosphatidylserine decarboxylase (n-C16:0) (EC 4.1.1.65), encoded by NZ_AP021898_1_1838.
- H2O + Hexadecanoyl-phosphate (n-C16:0) → 2 H+ + Hexadecanoate (n-C16:0) + Phosphate in the cytosol. Acylphosphatase (C16:0), no gene assigned.
- 2-Acyl-sn-glycero-3-phosphoethanolamine (n-C16:0) + ATP + Hexadecanoate (n-C16:0) → AMP + Phosphatidylethanolamine (dihexadecanoyl, n-C16:0) + Diphosphate in the cytosol. 2-acyl-glycerophospho-ethanolamine acyltransferase (n-C16:0) (EC 2.3.1.40), encoded by NZ_AP021898_1_1906 or NZ_AP021898_1_650.
- 2-Acyl-sn-glycero-3-phosphoglycerol (n-C16:0) + ATP + Hexadecanoate (n-C16:0) → AMP + Phosphatidylglycerol (dihexadecanoyl, n-C16:0) + Diphosphate in the cytosol. 2-acyl-glycerophospho-glycerol acyltransferase (n-C16:0), encoded by NZ_AP021898_1_1906 or NZ_AP021898_1_650.
- H+ + Cis-hexadec-9-enoyl-[acyl-carrier protein] (n-C16:1) + Phosphate → Acyl carrier protein + Hexadecanoyl-phosphate (n-C16:1) in the cytosol. Acyl-(acyl carrier protein):phosphate acyltransferase (C16:1), encoded by NZ_AP021898_1_323 or NZ_AP021898_1_726.
- Glycerol 3-phosphate + Hexadecanoyl-phosphate (n-C16:1) → 1-hexadec-9-enoyl-sn-glycerol 3-phosphate + H+ + Phosphate in the cytosol. Acyl-phosphate:glycerol-3-phosphate acyltransferase (C16:1), no gene assigned.
- 1-hexadec-9-enoyl-sn-glycerol 3-phosphate + Cis-hexadec-9-enoyl-[acyl-carrier protein] (n-C16:1) → Acyl carrier protein + 1,2-dihexadec-9-enoyl-sn-glycerol 3-phosphate in the cytosol. 1-hexadec-7-enoyl-sn-glycerol 3-phosphate O-acyltransferase (n-C16:1) (EC 2.3.1.51), encoded by NZ_AP021898_1_650.
- CTP + H+ + 1,2-dihexadec-9-enoyl-sn-glycerol 3-phosphate → CDP-1,2-dihexadec-9-enoylglycerol + Diphosphate in the cytosol. CDP-diacylglycerol synthetase (n-C16:1) (EC 2.7.7.41), encoded by NZ_AP021898_1_1819 or NZ_AP021898_1_956.
- CDP-1,2-dihexadec-9-enoylglycerol + Glycerol 3-phosphate → CMP + H+ + Phosphatidylglycerophosphate (dihexadec-9-enoyl, n-C16:1) in the cytosol. Phosphatidylglycerol synthase (n-C16:1) (EC 2.7.8.5), encoded by NZ_AP021898_1_11.
- CDP-1,2-dihexadec-9-enoylglycerol + L-Serine → CMP + H+ + Phosphatidylserine (dihexadec-9-enoyl, n-C16:1) in the cytosol. Phosphatidylserine syntase (n-C16:1) (EC 2.7.8.8), encoded by NZ_AP021898_1_1456.
- H+ + Phosphatidylserine (dihexadec-9-enoyl, n-C16:1) → CO2 + Phosphatidylethanolamine (dihexadec-9enoyl, n-C16:1) in the cytosol. Phosphatidylserine decarboxylase (n-C16:1) (EC 4.1.1.65), encoded by NZ_AP021898_1_1838.
- H2O + Hexadecanoyl-phosphate (n-C16:1) → 2 H+ + Hexadecenoate (n-C16:1) + Phosphate in the cytosol. Acylphosphatase (C16:1), no gene assigned.
- 2-Acyl-sn-glycero-3-phosphoethanolamine (n-C16:1) + ATP + Hexadecenoate (n-C16:1) → AMP + Phosphatidylethanolamine (dihexadec-9enoyl, n-C16:1) + Diphosphate in the cytosol. 2-acyl-glycerophospho-ethanolamine acyltransferase (n-C16:1), encoded by NZ_AP021898_1_1906 or NZ_AP021898_1_650.
- 2-Acyl-sn-glycero-3-phosphoglycerol (n-C16:1) + ATP + Hexadecenoate (n-C16:1) → AMP + Phosphatidylglycerol (dihexadec-9-enoyl, n-C16:1) + Diphosphate in the cytosol. 2-acyl-glycerophospho-glycerol acyltransferase (n-C16:1), encoded by NZ_AP021898_1_1906 or NZ_AP021898_1_650.
- H+ + Octadecanoyl-ACP (n-C18:0ACP) + Phosphate → Acyl carrier protein + Octadecanoyl-phosphate (n-C18:0) in the cytosol. Acyl-(acyl carrier protein):phosphate acyltransferase (C18:0), encoded by NZ_AP021898_1_323 or NZ_AP021898_1_726.
- Glycerol 3-phosphate + Octadecanoyl-phosphate (n-C18:0) → 1-octadecanoyl-sn-glycerol 3-phosphate + H+ + Phosphate in the cytosol. Acyl-phosphate:glycerol-3-phosphate acyltransferase (C18:0), no gene assigned.
- 1-octadecanoyl-sn-glycerol 3-phosphate + Octadecanoyl-ACP (n-C18:0ACP) → Acyl carrier protein + 1,2-dioctadecanoyl-sn-glycerol 3-phosphate in the cytosol. 1-octadecanoyl-sn-glycerol 3-phosphate O-acyltransferase (n-C18:0) (EC 2.3.1.51), encoded by NZ_AP021898_1_650.
- CTP + H+ + 1,2-dioctadecanoyl-sn-glycerol 3-phosphate → CDP-1,2-dioctadecanoylglycerol + Diphosphate in the cytosol. CDP-diacylglycerol synthetase (n-C18:0) (EC 2.7.7.41), encoded by NZ_AP021898_1_1819 or NZ_AP021898_1_956.
- CDP-1,2-dioctadecanoylglycerol + Glycerol 3-phosphate → CMP + H+ + Phosphatidylglycerophosphate (dioctadecanoyl, n-C18:0) in the cytosol. Phosphatidylglycerol synthase (n-C18:0) (EC 2.7.8.5), encoded by NZ_AP021898_1_11.
- H2O + Phosphatidylglycerophosphate (dioctadecanoyl, n-C18:0) → Phosphatidylglycerol (dioctadecanoyl, n-C18:0) + Phosphate in the cytosol. Phosphatidylglycerol phosphate phosphatase (n-C18:0) (EC 3.1.3.27), no gene assigned.
- CDP-1,2-dioctadecanoylglycerol + L-Serine → CMP + H+ + Phosphatidylserine (dioctadecanoyl, n-C18:0) in the cytosol. Phosphatidylserine syntase (n-C18:0) (EC 2.7.8.8), encoded by NZ_AP021898_1_1456.
- H+ + Phosphatidylserine (dioctadecanoyl, n-C18:0) → CO2 + Phosphatidylethanolamine (dioctadecanoyl, n-C18:0) in the cytosol. Phosphatidylserine decarboxylase (n-C18:0) (EC 4.1.1.65), encoded by NZ_AP021898_1_1838.
- H2O + Octadecanoyl-phosphate (n-C18:0) → 2 H+ + Octadecanoate (n-C18:0) + Phosphate in the cytosol. Acylphosphatase (C18:0), no gene assigned.
- 2-Acyl-sn-glycero-3-phosphoethanolamine (n-C18:0) + ATP + Octadecanoate (n-C18:0) → AMP + Phosphatidylethanolamine (dioctadecanoyl, n-C18:0) + Diphosphate in the cytosol. 2-acyl-glycerophospho-ethanolamine acyltransferase (n-C18:0) (EC 2.3.1.40), encoded by NZ_AP021898_1_1906 or NZ_AP021898_1_650.
- 2-Acyl-sn-glycero-3-phosphoglycerol (n-C18:0) + ATP + Octadecanoate (n-C18:0) → AMP + Phosphatidylglycerol (dioctadecanoyl, n-C18:0) + Diphosphate in the cytosol. 2-acyl-glycerophospho-glycerol acyltransferase (n-C18:0), encoded by NZ_AP021898_1_1906 or NZ_AP021898_1_650.
- H+ + Cis-octadec-11-enoyl-[acyl-carrier protein] (n-C18:1) + Phosphate → Acyl carrier protein + Octadecanoyl-phosphate (n-C18:1) in the cytosol. Acyl-(acyl carrier protein):phosphate acyltransferase (C18:1), encoded by NZ_AP021898_1_323 or NZ_AP021898_1_726.
- Glycerol 3-phosphate + Octadecanoyl-phosphate (n-C18:1) → 1-octadec-11-enoyl-sn-glycerol 3-phosphate + H+ + Phosphate in the cytosol. Acyl-phosphate:glycerol-3-phosphate acyltransferase (C18:1), no gene assigned.
- 1-octadec-11-enoyl-sn-glycerol 3-phosphate + Cis-octadec-11-enoyl-[acyl-carrier protein] (n-C18:1) → Acyl carrier protein + 1,2-dioctadec-11-enoyl-sn-glycerol 3-phosphate in the cytosol. 1-octadec-7-enoyl-sn-glycerol 3-phosphate O-acyltransferase (n-C18:1) (EC 2.3.1.51), encoded by NZ_AP021898_1_650.
- CTP + H+ + 1,2-dioctadec-11-enoyl-sn-glycerol 3-phosphate → CDP-1,2-dioctadec-11-enoylglycerol + Diphosphate in the cytosol. CDP-diacylglycerol synthetase (n-C18:1) (EC 2.7.7.41), encoded by NZ_AP021898_1_1819 or NZ_AP021898_1_956.
- CDP-1,2-dioctadec-11-enoylglycerol + Glycerol 3-phosphate → CMP + H+ + Phosphatidylglycerophosphate (dioctadec-11-enoyl, n-C18:1) in the cytosol. Phosphatidylglycerol synthase (n-C18:1) (EC 2.7.8.5), encoded by NZ_AP021898_1_11.
- H2O + Phosphatidylglycerophosphate (dioctadec-11-enoyl, n-C18:1) → Phosphatidylglycerol (dioctadec-11-enoyl, n-C18:1) + Phosphate in the cytosol. Phosphatidylglycerol phosphate phosphatase (n-C18:1) (EC 3.1.3.27), no gene assigned.
- CDP-1,2-dioctadec-11-enoylglycerol + L-Serine → CMP + H+ + Phosphatidylserine (dioctadec-11-enoyl, n-C18:1) in the cytosol. Phosphatidylserine syntase (n-C18:1) (EC 2.7.8.8), encoded by NZ_AP021898_1_1456.
- H+ + Phosphatidylserine (dioctadec-11-enoyl, n-C18:1) → CO2 + Phosphatidylethanolamine (dioctadec-11-enoyl, n-C18:1) in the cytosol. Phosphatidylserine decarboxylase (n-C18:1) (EC 4.1.1.65), encoded by NZ_AP021898_1_1838.
- H2O + Octadecanoyl-phosphate (n-C18:1) → 2 H+ + Octadecenoate (n-C18:1) + Phosphate in the cytosol. Acylphosphatase (C18:1), no gene assigned.
- 2-Acyl-sn-glycero-3-phosphoethanolamine (n-C18:1) + ATP + Octadecenoate (n-C18:1) → AMP + Phosphatidylethanolamine (dioctadec-11-enoyl, n-C18:1) + Diphosphate in the cytosol. 2-acyl-glycerophospho-ethanolamine acyltransferase (n-C18:1), encoded by NZ_AP021898_1_1906 or NZ_AP021898_1_650.
- 2-Acyl-sn-glycero-3-phosphoglycerol (n-C18:1) + ATP + Octadecenoate (n-C18:1) → AMP + Phosphatidylglycerol (dioctadec-11-enoyl, n-C18:1) + Diphosphate in the cytosol. 2-acyl-glycerophospho-glycerol acyltransferase (n-C18:1), encoded by NZ_AP021898_1_1906 or NZ_AP021898_1_650.
- Acetol + H+ + NADH → (R)-Propane-1,2-diol + NAD+ in the cytosol. Aldose reductase (acetol), no gene assigned.
- 1,2-Diacyl-sn-glycerol (ditetradecanoyl, n-C14:0) + ATP → ADP + H+ + 1,2-ditetradecanoyl-sn-glycerol 3-phosphate in the cytosol. Diacylglycerol kinase (n-C14:0), no gene assigned.
- 1,2-Diacyl-sn-glycerol (ditetradec-7-enoyl, n-C14:1) + ATP → ADP + H+ + 1,2-ditetradec-7-enoyl-sn-glycerol 3-phosphate in the cytosol. Diacylglycerol kinase (n-C14:1), no gene assigned.
- 1,2-Diacyl-sn-glycerol (dihexadec-9-enoyl, n-C16:1) + ATP → ADP + H+ + 1,2-dihexadec-9-enoyl-sn-glycerol 3-phosphate in the cytosol. Diacylglycerol kinase (n-C16:1), no gene assigned.
- 1,2-Diacyl-sn-glycerol (dioctadecanoyl, n-C18:0) + ATP → ADP + H+ + 1,2-dioctadecanoyl-sn-glycerol 3-phosphate in the cytosol. Diacylglycerol kinase (n-C18:0), no gene assigned.
- 1,2-Diacyl-sn-glycerol (dioctadec-11-enoyl, n-C18:1) + ATP → ADP + H+ + 1,2-dioctadec-11-enoyl-sn-glycerol 3-phosphate in the cytosol. Diacylglycerol kinase (n-C18:1), no gene assigned.
- Sn-Glycero-3-phospho-1-inositol + H2O → Glycerol 3-phosphate + H+ + Myo-Inositol in the periplasm. Glycerophosphodiester phosphodiesterase (Glycerophosphoinositol) (EC 3.1.4.44), no gene assigned.
- 2-dodecanoyl-sn-glycerol 3-phosphate + H2O → Dodecanoate (n-C12:0) + Glycerol 3-phosphate + 2 H+ in the cytosol. Lysophospholipase L2 (2-acylglycerophosphotidate, n-C12:0) (EC 3.1.1.5), no gene assigned.
- Dodecanoyl-ACP (n-C12:0ACP) + Glycerol 3-phosphate → 1-dodecanoyl-sn-glycerol 3-phosphate + Acyl carrier protein in the cytosol. Glycerol-3-phosphate acyltransferase (C12:0) (EC 2.3.1.15), encoded by NZ_AP021898_1_726.
- Glycerol 3-phosphate + Myristoyl-ACP (n-C14:0ACP) → 1-tetradecanoyl-sn-glycerol 3-phosphate + Acyl carrier protein in the cytosol. Glycerol-3-phosphate acyltransferase (C14:0) (EC 2.3.1.15), encoded by NZ_AP021898_1_726.
- Glycerol 3-phosphate + Cis-tetradec-7-enoyl-[acyl-carrier protein] (n-C14:1) → 1-tetradec-7-enoyl-sn-glycerol 3-phosphate + Acyl carrier protein in the cytosol. Glycerol-3-phosphate acyltransferase (C14:1) (EC 2.3.1.15), encoded by NZ_AP021898_1_726.
- Glycerol 3-phosphate + Palmitoyl-ACP (n-C16:0ACP) → 1-hexadecanoyl-sn-glycerol 3-phosphate + Acyl carrier protein in the cytosol. Glycerol-3-phosphate acyltransferase (C16:0) (EC 2.3.1.15), encoded by NZ_AP021898_1_726 or NZ_AP021898_1_908.
- Glycerol 3-phosphate + Cis-hexadec-9-enoyl-[acyl-carrier protein] (n-C16:1) → 1-hexadec-9-enoyl-sn-glycerol 3-phosphate + Acyl carrier protein in the cytosol. Glycerol-3-phosphate acyltransferase (C16:1) (EC 2.3.1.15), encoded by NZ_AP021898_1_726 or NZ_AP021898_1_908.
- Glycerol 3-phosphate + Octadecanoyl-ACP (n-C18:0ACP) → 1-octadecanoyl-sn-glycerol 3-phosphate + Acyl carrier protein in the cytosol. Glycerol-3-phosphate acyltransferase (C18:0) (EC 2.3.1.15), encoded by NZ_AP021898_1_726 or NZ_AP021898_1_908.
- Glycerol 3-phosphate + Cis-octadec-11-enoyl-[acyl-carrier protein] (n-C18:1) → 1-octadec-11-enoyl-sn-glycerol 3-phosphate + Acyl carrier protein in the cytosol. Glycerol-3-phosphate acyltransferase (C18:1) (EC 2.3.1.15), encoded by NZ_AP021898_1_726 or NZ_AP021898_1_908.